Bile acid biosynthesis in Homo sapiens (part 2 of 2)
Subsystem of blankName (saracardoso/Metabolic_Models), a genome-scale metabolic model of Homo sapiens. It holds 230 reactions and 97 genes.

reaction | equation | compartment | EC | gene rule | PMID
MAR01678 | 7alpha-hydroxy-5beta-cholestan-3-one + H+ + NADH => 5beta-cholestane-3alpha,7alpha-diol + NAD+ | cytosol | 1.1.1.50 | AKR1C4 | 1554355, 1591235, 3459552 Closed in the default model.
MAR01682 | 5beta-cholestane-3alpha,7alpha-diol + H+ + NADPH + O2 => 5beta-cholestane-3alpha,7alpha,26-triol + H2O + NADP+ | mitochondria | 1.14.13.15 | CYP27A1 | 1708392, 2019602, 9660774 Closed in the default model.
MAR01685 | 5beta-cholestane-3alpha,7alpha,26-triol + NADP+ => 3alpha,7alpha-dihydroxy-5beta-cholestan-26-al + H+ + NADPH | mitochondria | 1.14.13.15 | CYP27A1 | 1708392, 9660774 Closed in the default model.
MAR01693 | 3alpha,7alpha-dihydroxy-5beta-cholestan-26-al + NADPH + O2 => 3alpha,7alpha-dihydroxy-5beta-cholestanate + H2O + NADP+ | mitochondria | 1.14.13.15 | CYP27A1 | 1708392, 9660774 Closed in the default model.
MAR02891: RE1807M | 3alpha,7alpha-dihydroxy-5beta-cholestan-26-al + H2O + NADP+ => 3alpha,7alpha-dihydroxy-5beta-cholestanate + 2 H+ + NADPH | mitochondria | 1.14.13.67 | CYP27A1 | 9660774 Closed in the default model.
MAR01567: 5-Beta-Cytochrome P450, Family 27, Subfamily A, Polypeptide 1 | 5beta-cholestane-3alpha,7alpha,26-triol + H+ + NADPH + O2 => 3alpha,7alpha-dihydroxy-5beta-cholestan-26-al + 2 H2O + NADP+ | mitochondria | 1.14.13.15 | CYP27A1 | - Closed in the default model.
MAR02885: RE1804M | 5beta-cholestane-3alpha,7alpha,26-triol + NAD+ => 3alpha,7alpha-dihydroxy-5beta-cholestan-26-al + H+ + NADH | mitochondria | 1.5.3.11 | CYP27A1 | 9660774 Closed in the default model.
MAR01687 | 5beta-cholestane-3alpha,7alpha-diol + H+ + NADPH + O2 => 5beta-cholestane-3alpha,7alpha,27-triol + H2O + NADP+ | mitochondria | 1.14.15.15 | CYP27A1 | 11454857 Closed in the default model.
MAR01689 | 5beta-cholestane-3alpha,7alpha,27-triol + NAD+ => 3alpha,7alpha-dihydroxy-5beta-cholestan-27-al + H+ + NADH | mitochondria | 1.14.15.15 | CYP27A1 | 9660774 Closed in the default model.
MAR01691 | 3alpha,7alpha-dihydroxy-5beta-cholestan-27-al + H2O + NADP+ => 3alpha,7alpha-dihydroxy-5beta-cholestanate + 2 H+ + NADPH | mitochondria | 1.14.13.15 | CYP27A1 | 9660774 Closed in the default model.
MAR01699 | 3alpha,7alpha-dihydroxy-5beta-cholestanate + ATP + CoA => 25(R)DHCA-CoA + AMP + PPi | endoplasmic reticulum | 6.2.1.28, 6.2.1.7 | SLC27A5 or SLC27A2 | 10198260, 12543708, 3183523
MAR01700 | 3alpha,7alpha-dihydroxy-5beta-cholestanate + ATP + CoA => 25(R)DHCA-CoA + AMP + PPi | peroxisome | 6.2.1.28, 6.2.1.7 | SLC27A5 or SLC27A2 | 10198260, 12543708, 3183523
MAR01703 | 25(R)DHCA-CoA => 25(S)DHCA-CoA | peroxisome | 5.1.99.4 | AMACR | 7649182, 11060344, 10655068 Closed in the default model.
MAR01704 | 25(S)DHCA-CoA + O2 => 3alpha,7alpha-dihydroxy-5beta-cholest-24-enoyl-CoA + H2O2 | peroxisome | 1.17.99.3 | ACOX2 | 8943006, 8387517 Closed in the default model.
MAR01706 | 3alpha,7alpha-dihydroxy-5beta-cholest-24-enoyl-CoA + H2O => (24R,25R)3alpha,7alpha,24-trihydroxy-5beta-cholestanoyl-CoA | peroxisome | 4.2.1.107 | ACAA1 and EHHADH and HSD17B4 | 8902629
MAR01708 | (24R,25R)3alpha,7alpha,24-trihydroxy-5beta-cholestanoyl-CoA + NAD+ => 3alpha,7alpha-dihydroxy-24-oxo-5beta-cholestanoyl coa + H+ + NADH | peroxisome | 4.2.1.107 | ACAA1 and EHHADH and HSD17B4 | 8902629
MAR01710 | 3alpha,7alpha-dihydroxy-24-oxo-5beta-cholestanoyl coa + CoA => chenodeoxycholoyl-CoA + propanoyl-CoA | peroxisome | 2.3.1.176, 2.3.1.154 | ACAA1 or SCP2 or MYO5B | 1703300, 10706581
MAR01720 | chenodeoxycholoyl-CoA + taurine => CoA + taurochenodeoxycholate | peroxisome | 2.3.1.65 | BAAT | 12810727, 6884990
MAR00085: Bile Acid Coenzyme A: Amino Acid N-Acyltransferase | chenodeoxycholoyl-CoA + glycine => CoA + glycochenodeoxycholate | peroxisome | 2.3.1.65 | BAAT | - Closed in the default model.
MAR01456: Hydroxysteroid (17-Beta) Dehydrogenase 4 | (24R,25R)3alpha,7alpha,24-trihydroxy-5beta-cholestanoyl-CoA + 2 H+ + 2 NADPH + O2 => 3alpha,7alpha-dihydroxy-5beta-cholest-24-enoyl-CoA + 3 H2O + 2 NADP+ | peroxisome | - | HSD17B4 | -
MAR00059: Acyl-Coenzyme A Oxidase 2, Branched Chain | 3alpha,7alpha-dihydroxy-5beta-cholest-24-enoyl-CoA + FADH2 + 0.5 O2 => (24R,25R)3alpha,7alpha,24-trihydroxy-5beta-cholestanoyl-CoA + FAD | peroxisome | 1.3.3.6 | ACOX2 | 11181649 Closed in the default model.
MAR01711: Peroxisomal Thiolase 2 | 7 3alpha,7alpha-dihydroxy-5beta-cholest-24-enoyl-CoA + 3 CO2 + 8 CoA + 2 H2O => 8 propanoyl-CoA + 7 Chenodeoxyglycocholoyl Coenzyme A | peroxisome | 2.7.7.4 | SCP2 | 1703300
MAR00084: Bile Acid Coenzyme A: Amino Acid N-Acyltransferase | glycine + Chenodeoxyglycocholoyl Coenzyme A => CoA + glycochenodeoxycholate | peroxisome | 2.3.1.65 | BAAT | -
MAR00069: Alpha-Methylacyl Coenzyme A Racemase (Reductase) | 25(R)DHCA-CoA + 0.5 O2 => 3alpha,7alpha-dihydroxy-5beta-cholest-24-enoyl-CoA + H2O | peroxisome | 5.1.99.4 | AMACR | -
MAR02953: Propionyl Coenzyme A C2-Trimethyltridecanoyltransferase | 25(R)DHCA-CoA + CoA + O2 => chenodeoxycholoyl-CoA + H2O + propanoyl-CoA | peroxisome | 2.3.1.154 | SCP2 | 10706581
MAR01727 | AMP + chenodeoxycholoyl-CoA + PPi <=> ATP + chenodiol + CoA | endoplasmic reticulum | 6.2.1.7 | SLC27A5 or SLC27A2 | 10749848, 10884298, 15026425, 438652, 6173037
MAR01735 | cholesterol + H+ + NADPH + O2 => 24-hydroxycholesterol + H2O + NADP+ | cytosol | 1.14.13.98 | CYP46A1 | 14640697, 10377398
MAR01737 | 24-hydroxycholesterol + H+ + NADPH + O2 => cholest-5-ene-3beta,7alpha,24(S)-triol + H2O + NADP+ | cytosol | 1.14.13.99 | CYP39A1 | 10748047 Closed in the default model.
MAR01738 | cholest-5-ene-3beta,7alpha,24(S)-triol + NAD+ => 4-cholesten-7alpha,24(S)-diol-3-one + H+ + NADH | cytosol | 1.1.1.181 | HSD3B7 | 12679481, 11067870
MAR01739 | 4-cholesten-7alpha,24(S)-diol-3-one + H+ + NADPH + O2 => 4-cholesten-7alpha,12alpha,24(S)-triol-3-one + H2O + NADP+ | cytosol | 1.14.13.95 | CYP8B1 | 10051404
MAR01740 | 4-cholesten-7alpha,12alpha,24(S)-triol-3-one + H+ + NADPH => 5beta-cholestan-7alpha,12alpha,24(S)-triol-3-one + NADP+ | cytosol | 1.3.1.3 | AKR1D1 | 7508385
MAR01742 | 5beta-cholestan-7alpha,12alpha,24(S)-triol-3-one + H+ + NADPH => 5beta-cholestan-3alpha,7alpha,12alpha,24(S)-tetrol + NADP+ | cytosol | 1.1.1.50 | AKR1C4 | 11158055
MAR01741 | 4-cholesten-7alpha,24(S)-diol-3-one + H+ + NADPH => 5beta-cholestan-7alpha,24(S)-diol-3-one + NADP+ | cytosol | 1.3.1.3 | AKR1D1 | 7508385
MAR01743 | 5beta-cholestan-7alpha,24(S)-diol-3-one + H+ + NADPH => 5beta-cholestan-3alpha,7alpha,24(S)-triol + NADP+ | cytosol | 1.1.1.50 | AKR1C4 | 11158055
MAR01746 | 5beta-cholestan-3alpha,7alpha,12alpha,24(S)-tetrol + H+ + NADPH + O2 => 5beta-cholestan-3alpha,7alpha,12alpha,24(S),27-pentol + H2O + NADP+ | mitochondria | 1.14.13.15 | CYP27A1 | 1708392, 2019602, 9660774
MAR01748 | 5beta-cholestan-3alpha,7alpha,12alpha,24(S),27-pentol + H+ + NADPH + O2 => 3alpha,7alpha,12alpha,24(S)-tetrahydroxy-5beta-cholestan-27-al + 2 H2O + NADP+ | mitochondria | 1.14.13.15 | CYP27A1 | 1708392, 9660774
MAR01750 | 3alpha,7alpha,12alpha,24(S)-tetrahydroxy-5beta-cholestan-27-al + NADPH + O2 => H2O + NADP+ + tetraHCA | mitochondria | 1.14.13.15 | CYP27A1 | 1708392, 9660774
MAR01747 | 5beta-cholestan-3alpha,7alpha,24(S)-triol + H+ + NADPH + O2 => 5beta-cholestan-3alpha,7alpha,24(S),27-tetrol + H2O + NADP+ | mitochondria | 1.14.13.15 | CYP27A1 | 1708392, 2019602, 9660774
MAR01749 | 5beta-cholestan-3alpha,7alpha,24(S),27-tetrol + H+ + NADPH + O2 => 3alpha,7alpha,24(S)-trihydroxy-5beta-cholestan-27-al + 2 H2O + NADP+ | mitochondria | 1.14.13.15 | CYP27A1 | 1708392, 9660774
MAR01751 | 3alpha,7alpha,24(S)-trihydroxy-5beta-cholestan-27-al + NADPH + O2 => 3,7,24THCA + H2O + NADP+ | mitochondria | 1.14.13.15 | CYP27A1 | 1708392, 9660774
MAR01754 | ATP + CoA + tetraHCA => 25(R)TetraHCA-CoA + AMP + PPi | cytosol | 6.2.1.7 | SLC27A5 or SLC27A2 | 10479480, 10749848, 11980911
MAR01756 | 3,7,24THCA + ATP + CoA => 3,7,24THCA-CoA + AMP + PPi | cytosol | 6.2.1.7 | SLC27A5 or SLC27A2 | 10479480, 10749848, 11980911
MAR01760 | 25(R)TetraHCA-CoA => (24R,25R)3alpha,7alpha,12alpha,24-tetrahydroxy-5beta-cholestanoyl-CoA | peroxisome | 5.1.99.4 | AMACR | 7649182, 11060344, 10655068
MAR01761 | 3,7,24THCA-CoA => (24R,25R)3alpha,7alpha,24-trihydroxy-5beta-cholestanoyl-CoA | peroxisome | 5.1.99.4 | AMACR | 7649182, 11060344, 10655068
MAR01762 | cholesterol + H+ + NADPH + O2 => 27-hydroxycholesterol + H2O + NADP+ | mitochondria | 1.14.13.15 | CYP27A1 | 1708392 Closed in the default model.
MAR01765 | 27-hydroxycholesterol + H+ + NADPH + O2 => cholest-5-ene-3beta,7alpha,27-triol + H2O + NADP+ | cytosol | 1.14.13.100 | CYP7B1 | 10588945 Closed in the default model.
MAR01766 | cholest-5-ene-3beta,7alpha,27-triol + NAD+ => 4-cholesten-7alpha,27-diol-3-one + H+ + NADH | cytosol | 1.1.1.181 | HSD3B7 | 12679481, 11067870 Closed in the default model.
MAR01767 | 4-cholesten-7alpha,27-diol-3-one + H+ + NADPH + O2 => 4-cholesten-7alpha,12alpha,27-triol-3-one + H2O + NADP+ | cytosol | 1.14.13.95 | CYP8B1 | 10051404 Closed in the default model.
MAR01768 | 4-cholesten-7alpha,12alpha,27-triol-3-one + H+ + NADPH => 5beta-cholestan-7alpha,12alpha,27-triol-3-one + NADP+ | cytosol | 1.3.1.3 | AKR1D1 | 7508385 Closed in the default model.
MAR01770 | 5beta-cholestan-7alpha,12alpha,27-triol-3-one + H+ + NADPH => 5beta-cholestane-3alpha,7alpha,12alpha,26-tetrol + NADP+ | cytosol | 1.1.1.50 | AKR1C4 | 11158055 Closed in the default model.
MAR01769 | 4-cholesten-7alpha,27-diol-3-one + H+ + NADPH => 5beta-cholestan-7alpha,27-diol-3-one + NADP+ | cytosol | 1.3.1.3 | AKR1D1 | 7508385 Closed in the default model.
MAR01771 | 5beta-cholestan-7alpha,27-diol-3-one + H+ + NADPH => 5beta-cholestane-3alpha,7alpha,26-triol + NADP+ | cytosol | 1.1.1.50 | AKR1C4 | 11158055 Closed in the default model.
MAR01776 | cholesterol + H+ + NADPH + O2 => 25-hydroxycholesterol + H2O + NADP+ | endoplasmic reticulum | 1.14.99.38 | CH25H | 9852097 Closed in the default model.
MAR01777 | 25-hydroxycholesterol + H+ + NADPH + O2 => cholest-5-ene-3beta,7alpha,25-triol + H2O + NADP+ | endoplasmic reticulum | 1.14.13.100 | CYP7B1 | 10588945 Closed in the default model.
MAR01781 | cholesterol + H+ + NADPH + O2 => 20-hydroxycholesterol + H2O + NADP+ | endoplasmic reticulum | 1.14.99.38 | CH25H | 9852097 Closed in the default model.
MAR01783 | 20-hydroxycholesterol + NAD+ => 7alpha-hydroxycholest-4-en-3-one + H+ + NADH | endoplasmic reticulum | 1.1.1.145, 5.3.3.1 | HSD3B1 or HSD3B2 | 11067870, 11454857, 10599696, 1401999 Closed in the default model.
MAR01784 | cholesterol + H+ + NADPH + O2 => 26-hydroxycholesterol + H2O + NADP+ | mitochondria | 1.14.99.38 | CH25H | 9852097 Closed in the default model.
MAR03259: RE2814M | 26-hydroxycholesterol + NAD+ => H+ + NADH + 7alpha-hydroxycholest-4-en-3-one | mitochondria | 3.5.1.14 | - | - Closed in the default model.
MAR01785 | cholesterol + H+ + NADPH + O2 => 26-hydroxycholesterol + H2O + NADP+ | endoplasmic reticulum | 1.14.99.38 | CH25H | 9852097 Closed in the default model.
MAR01787 | 26-hydroxycholesterol + NAD+ => 7alpha-hydroxycholest-4-en-3-one + H+ + NADH | endoplasmic reticulum | - | - | - Closed in the default model.
MAR01574: Oxysterol 7Alpha-Hydroxylase | 26-hydroxycholesterol + H+ + NADPH + O2 => H2O + NADP+ + cholest-5-ene-3beta,7alpha,27-triol | endoplasmic reticulum | - | CYP7B1 | - Closed in the default model.
MAR01786 | cholesterol + H+ + NADPH + O2 => 26-hydroxycholesterol + H2O + NADP+ | cytosol | 1.14.99.38 | CH25H | 9852097
MAR01797 | 26-hydroxycholesterol + H+ + NADPH + O2 => cholest-5-ene-3beta,7alpha,27-triol + H2O + NADP+ | cytosol | 1.14.13.- | CYP2E1 or CYP27A1 | 11181760, 11067870, 11454857 Closed in the default model.
MAR01810 | 5beta-cholestan-3alpha,7alpha,12alpha-triol + H+ + NADPH + O2 => 5beta-cholestane-3alpha,7alpha,12alpha,25-tetrol + H2O + NADP+ | endoplasmic reticulum | 1.14.13.67 | CYP3A4 | 11454857, 9931427, 10706592
MAR01811 | 5beta-cholestane-3alpha,7alpha,12alpha,25-tetrol + H+ + NADPH + O2 => 5beta-cholestane-3alpha,7alpha,12alpha,24s,25-pentol + H2O + NADP+ | endoplasmic reticulum | 1.14.13.15 | CYP27A1 | 11454857
MAR01813 | 3alpha,7alpha,12alpha,25-tetrahydroxy-5beta-cholestane-24-one + H+ + NADPH <=> 5beta-cholestane-3alpha,7alpha,12alpha,24s,25-pentol + NADP+ | endoplasmic reticulum | 1.1.1.- | HSD17B14 or HSD3B7 or DHRS2 or HTATIP2 or RDH10 or MDH1B or RDH12 or CBR4 or CTBP1 or RDH13 or BDH2 or HSD11B1L or SDR9C7 or SDR16C5 or HSD11B2 or SDR42E2 or SDR42E1 or WWOX or AKR1C1 or ADH5 or AKR1B10 or HSD17B11 or AKR1C4 or HSD17B8 or AKR1B15 or RDH14 | 9931427, 10706592
MAR01831 | cholate + H2O + NADP+ => 3alpha,12alpha-dihydroxy-5beta-cholanate + H+ + NADPH + O2 | endoplasmic reticulum | 1.14.13.17 | CYP7A1 | 12393855, 11344576
MAR01833 | 3alpha,12alpha-dihydroxy-5beta-cholanate + ATP + CoA <=> AMP + deoxycholoyl-CoA + PPi | endoplasmic reticulum | 6.2.1.7 | SLC27A5 or SLC27A2 | 6639941
MAR12188: UDP-Glucuronosyltransferase (UGT) ER (deoxycholic acid) | 3alpha,12alpha-dihydroxy-5beta-cholanate + UDP-glucuronate => UDP + Deoxycholic acid-24glucuronide, CDA-24G | endoplasmic reticulum | 2.4.1.17 | UGT2B7 or UGT2A1 | 23756265, 21995321 Closed in the default model.
MAR12192: UDP-Glucuronosyltransferase (UGT) ER (deoxycholic acid) | 3alpha,12alpha-dihydroxy-5beta-cholanate + UDP-glucuronate => UDP + Deoxycholic acid-3glucuronide, CDA-3G | endoplasmic reticulum | 2.4.1.17 | UGT2B7 or UGT2A1 | 23756265, 21995321 Closed in the default model.
MAR01840 | H+ + lithocholate + NADPH + O2 => 3alpha,12alpha-dihydroxy-5beta-cholanate + H2O + NADP+ | endoplasmic reticulum | 1.14.13.95 | CYP8B1 | 11980911 Closed in the default model.
MAR01842 | AMP + H+ + PPi + taurolithocholate => ATP + lithocholate + taurine | peroxisome | 6.2.1.-, 2.3.1.65 | BAAT | 11980911, 11980911 Closed in the default model.
MAR01846 | glycolithocholate + PAPS => H+ + PAP + sulfoglycolithocholate | cytosol | 2.8.2.14 | SULT2A1 | -
MAR03908 | cysteine + O2 => 3-sulfinoalanine + 2 H+ | cytosol | 1.13.11.20 | CDO1 | 7524679 Closed in the default model.
MAR03910 | 3-sulfinoalanine + 2 H+ => CO2 + hypotaurine | cytosol | 4.1.1.15, 4.1.1.29 | GAD1 or GAD2 or CSAD | 1516767, 6128735, 6956856 Closed in the default model.
MAR08063 | 2 3-sulfinoalanine + 2 H+ + O2 => 2 L-cysteate | cytosol | - | - | - Closed in the default model.
MAR08065 | H+ + L-cysteate => CO2 + taurine | cytosol | 4.1.1.15, 4.1.1.29 | GAD1 or GAD2 or CSAD | - Closed in the default model.
MAR04679 | cysteamine + O2 => H+ + hypotaurine | cytosol | 1.13.11.19 | ADO | 17153586, 17581819, 3657558
MAR08064 | 2 3-sulfinoalanine + 2 H+ + O2 => 2 L-cysteate | mitochondria | - | - | - Closed in the default model.
MAR01571: Cytochrome P450, Family 46, Subfamily A, Polypeptide 1 | cholesterol + H+ + NADPH + O2 => H2O + NADP+ + 24-hydroxycholesterol | endoplasmic reticulum | - | CYP46A1 | - Closed in the default model.
MAR01569: Oxysterol 7-Alpha-Hydroxylase | H+ + NADPH + O2 + 24-hydroxycholesterol => H2O + NADP+ + cholest-5-ene-3beta,7alpha,24(S)-triol | endoplasmic reticulum | 1.14.13.15 | CYP39A1 | - Closed in the default model.
MAR02881: Steroid Delta-Isomerase | NAD+ + 20-hydroxycholesterol => H+ + NADH + 7alpha-hydroxycholest-4-en-3-one | mitochondria | 5.3.3.1 | HSD3B1 or HSD3B2 | 10599696, 11067870, 11454857, 1401999 Closed in the default model.
MAR02895: 3Alpha-Hydroxysteroid 3-Dehydrogenase (Si-Specific) | 5beta-cholestane-3alpha,7alpha-diol + 2 NADP+ => 2 H+ + 2 NADPH + 7alpha-hydroxycholest-4-en-3-one | mitochondria | 1.1.1.50 | - | 11454857 Closed in the default model.
MAR10448: Formation of 7-Ketolithocholate | H+ + NADPH + O2 + Chenodeoxycholate => 2 H2O + NADP+ + 7-Ketolithocholate | cytosol | - | - | 11344576, 6631218
MAR10449: Formation of Ursodeoxycholate | H+ + NADPH + 7-Ketolithocholate => NADP+ + ursodeoxycholate | cytosol | - | - | 11344576, 6631218
MAR10450: Formation of Ursodeoxycholyl Coa | ATP + CoA + ursodeoxycholate => AMP + PPi + Ursodeoxycholyl Coenzyme A | cytosol | - | - | 11344576, 6631218
MAR12305: Ursodeoxycholic acid sulfotransferase | PAPS + ursodeoxycholate => H+ + PAP + Ursodeoxycholic acid 3-sulfate | cytosol | 2.8.2.14 | SULT2A1 | 16949895, 19131563, 25210150
MAR10128 | ATP + CoA + ursodeoxycholate => AMP + PPi + ursodeoxycholoyl-CoA | cytosol | - | - | -
MAR10129 | H2O + ursodeoxycholoyl-CoA => CoA + H+ + ursodeoxycholate | cytosol | - | - | - Closed in the default model.
MAR12146: 3-dehydro-chenodehydroxycholic acid formation | H+ + NADPH + O2 + Chenodeoxycholate => 2 H2O + NADP+ + 3-Dehydrochenodeoxychollyc acid; 7oxo-3alpha-hydroxy-5beta-cholan-24-oic acid | cytosol | 1.14.13.97 | CYP3A4 | 15708356, 17263554 Closed in the default model.
MAR12168: UDP-Glucuronosyltransferase (UGT) (cholic acid) | cholate + UDP-glucuronate => UDP + Cholic acid-24glucuronide, CA-24G | endoplasmic reticulum | 2.4.1.17 | UGT2A1 | 10529008, 8244999, 21995321, 23756265 Closed in the default model.
MAR12174: UDP-Glucuronosyltransferase (UGT) cytosolic (chenodeoxycholic acid) | UDP-glucuronate + Chenodeoxycholate => UDP + Chenodeoxycholic acid-24glucuronide, CDCA-24G | cytosol | 2.4.1.17 | UGT2A3 or UGT2A1 or UGT1A3 | 17058234, 23756265, 25210150 Closed in the default model.
MAR12175: UDP-Glucuronosyltransferase (UGT) (chenodeoxycholic acid) | UDP-glucuronate + Chenodeoxycholate => UDP + Chenodeoxycholic acid-24glucuronide, CDCA-24G | endoplasmic reticulum | 2.4.1.17 | UGT2A3 or UGT2A1 or UGT1A3 | 17058234, 23756265, 25210150 Closed in the default model.
MAR12178: UDP-Glucuronosyltransferase (UGT) cytosolic (chenodeoxycholic acid) | UDP-glucuronate + Chenodeoxycholate => UDP + Chenodeoxycholic acid-3glucuronide, CDCA-3G | cytosol | 2.4.1.17 | UGT2A3 or UGT2B7 or UGT2A1 | 17058234, 23756265, 25210150, 16749861, 10529008 Closed in the default model.
MAR12179: UDP-Glucuronosyltransferase (UGT) ER (chenodeoxycholic acid) | UDP-glucuronate + Chenodeoxycholate => UDP + Chenodeoxycholic acid-3glucuronide, CDCA-3G | endoplasmic reticulum | 2.4.1.17 | UGT2A3 or UGT2B7 or UGT2A1 | 17058234, 23756265, 25210150, 16749861, 10529008 Closed in the default model.
MAR12183: Chenodeoxycholic acid 6alpha-hydroxylase | H+ + NADPH + O2 + Chenodeoxycholate => H2O + NADP+ + Hyocholic acid; gamma-Muricholate | cytosol | 1.14.13.97 | CYP3A4 | 10216279, 17263554 Closed in the default model.
MAR12246: UDP-Glucuronosyltransferase (UGT) cytosolic (hyocholic acid) | UDP-glucuronate + Hyocholic acid; gamma-Muricholate => UDP + Hyocholic acid-24glucuronide, HCA-24G | cytosol | 2.4.1.17 | UGT2A3 or UGT2B7 or UGT2A1 | 10529008, 8244999, 21995321, 23756265 Closed in the default model.
MAR12250: UDP-Glucuronosyltransferase (UGT) cytosolic (hyocholic acid) | UDP-glucuronate + Hyocholic acid; gamma-Muricholate => UDP + Hyocholic acid-6glucuronide, HCA-6G | cytosol | 2.4.1.17 | UGT2B4 or UGT2B7 | 10529008, 8244999, 23756265 Closed in the default model.
MAR12247: UDP-Glucuronosyltransferase (UGT) (hyocholic acid) | UDP-glucuronate + Hyocholic acid; gamma-Muricholate => UDP + Hyocholic acid-24glucuronide, HCA-24G | endoplasmic reticulum | 2.4.1.17 | UGT2A3 or UGT2B7 or UGT2A1 | 10529008, 8244999, 21995321, 23756265 Closed in the default model.
MAR12251: UDP-Glucuronosyltransferase (UGT) ER (hyocholic acid) | UDP-glucuronate + Hyocholic acid; gamma-Muricholate => UDP + Hyocholic acid-6glucuronide, HCA-6G | endoplasmic reticulum | 2.4.1.17 | UGT2B4 or UGT2B7 | 10529008, 8244999, 23756265 Closed in the default model.
MAR12255: UDP-Glucuronosyltransferase (UGT) (hyodeoxycholic acid) | UDP-glucuronate + hyodeoxycholate => H+ + UDP + Hyodeoxycholic acid-24glucuronide, HDCA-24G | endoplasmic reticulum | 2.4.1.17 | UGT2A3 or UGT2A1 or UGT1A3 | 10529008, 8244999, 21995321, 23756265 Closed in the default model.
MAR12259: UDP-Glucuronosyltransferase (UGT) ER (hyodeoxycholic acid) | UDP-glucuronate + hyodeoxycholate => H+ + UDP + Hyodeoxycholic acid-6glucuronide, HDCA-6G | endoplasmic reticulum | 2.4.1.17 | UGT2A3 or UGT2B4 or UGT2B7 or UGT2A1 | 10529008, 8244999, 23756265 Closed in the default model.
MAR12273: UDP-Glucuronosyltransferase (UGT) ER (lithocholic acid) | lithocholate + UDP-glucuronate => UDP + Lithocholic acid-24glucuronide, CDCA-24G | endoplasmic reticulum | 2.4.1.17 | UGT2A3 or UGT2B7 or UGT2A1 or UGT1A3 | 17058234, 23756265, 25210150 Closed in the default model.
MAR12277: UDP-Glucuronosyltransferase (UGT) ER (lithocholic acid) | lithocholate + UDP-glucuronate => UDP + Lithocholic acid-3glucuronide, CDCA-3G | endoplasmic reticulum | 2.4.1.17 | UGT2A3 or UGT2B7 or UGT2A1 | 17058234, 23756265, 25210150, 16749861, 10529008, 21995321 Closed in the default model.
MAR12293: Taurodeoxycholic acid sulfotransferase | PAPS + taurodeoxycholate => H+ + PAP + Taurodeoxycholic acid 3-sulfate | cytosol | 2.8.2.14 | SULT2A1 | 16949895, 19131563, 25210150 Closed in the default model.
MAR10080 | ATP + CoA + alpha-muricholic acid => AMP + PPi + alpha-muricholoyl-CoA | cytosol | - | - | 17404808, 19498215 Closed in the default model.
MAR10092 | H2O + alpha-muricholoyl-CoA => CoA + H+ + alpha-muricholic acid | cytosol | - | - | 12810727, 6884990 Closed in the default model.
MAR10094 | ATP + CoA + beta-muricholic acid => AMP + PPi + beta-muricholoyl-CoA | cytosol | 6.2.1.7 | - | 12810727, 6884990 Closed in the default model.
MAR10095 | H2O + beta-muricholoyl-CoA => CoA + H+ + beta-muricholic acid | cytosol | - | - | 12810727, 6884990 Closed in the default model.
MAR10097 | ATP + CoA + omega-muricholic acid => AMP + PPi + omega-muricholoyl-CoA | cytosol | 6.2.1.7 | - | 12810727, 6884990
MAR10098 | H2O + omega-muricholoyl-CoA => CoA + H+ + omega-muricholic acid | cytosol | - | - | 12810727, 6884990 Closed in the default model.
MAR10105 | ATP + CoA + hyocholic acid => AMP + PPi + hyocholoyl-CoA | cytosol | 6.2.1.7 | - | 12810727, 6884990
MAR10106 | H2O + hyocholoyl-CoA => CoA + H+ + hyocholic acid | cytosol | - | - | 12810727, 6884990 Closed in the default model.
MAR10111 | ATP + CoA + dehydrocholic acid => AMP + PPi + dehydrocholoyl-CoA | cytosol | 6.2.1.7 | - | 12810727, 6884990
MAR10112 | H2O + dehydrocholoyl-CoA => CoA + H+ + dehydrocholic acid | cytosol | - | - | 12810727, 6884990 Closed in the default model.